One subsystem of ecModel_batch (SysBioChalmers/EnzymeConstrained_humanModels), a genome-scale metabolic model of Homo sapiens: 18 reactions and 4 genes.

- H+ [cytosol] + myristoyl-CoA [cytosol] + NADPH [cytosol] + O2 [cytosol] + 0.00079365 prot_O00767 [extracellular] → (9E)-tetradecenoyl-CoA [cytosol] + 2 H2O [cytosol] + NADP+ [cytosol]. (No1), encoded by SCD.
- H+ [cytosol] + myristoyl-CoA [cytosol] + NADPH [cytosol] + O2 [cytosol] + 0.00079365 prot_O00767 [extracellular] → (7Z)-tetradecenoyl-CoA [cytosol] + 2 H2O [cytosol] + NADP+ [cytosol]. (No1), encoded by SCD.
- H+ [cytosol] + myristoyl-CoA [cytosol] + NADPH [cytosol] + O2 [cytosol] + 0.00079365 prot_O00767 [extracellular] → 5-tetradecenoyl-CoA [cytosol] + 2 H2O [cytosol] + NADP+ [cytosol]. (No1), encoded by SCD.
- H+ [cytosol] + NADPH [cytosol] + O2 [cytosol] + palmitoyl-CoA [cytosol] + 0.00079365 prot_O00767 [extracellular] → 2 H2O [cytosol] + NADP+ [cytosol] + palmitoleoyl-CoA [cytosol]. (No1), encoded by SCD.
- H+ [cytosol] + NADPH [cytosol] + O2 [cytosol] + palmitoyl-CoA [cytosol] + 0.00079365 prot_O00767 [extracellular] → 7-hexadecenoyl-CoA [cytosol] + 2 H2O [cytosol] + NADP+ [cytosol]. (No1), encoded by SCD.
- H+ [cytosol] + NADPH [cytosol] + O2 [cytosol] + stearoyl-CoA [cytosol] + 0.00079365 prot_O00767 [extracellular] → (13Z)-octadecenoyl-CoA [cytosol] + 2 H2O [cytosol] + NADP+ [cytosol]. (No1), encoded by SCD.
- H+ [cytosol] + NADPH [cytosol] + O2 [cytosol] + stearoyl-CoA [cytosol] + 0.00079365 prot_O00767 [extracellular] → cis-vaccenoyl-CoA [cytosol] + 2 H2O [cytosol] + NADP+ [cytosol]. (No1), encoded by SCD.
- H+ [cytosol] + NADPH [cytosol] + O2 [cytosol] + stearoyl-CoA [cytosol] + 0.00079365 prot_O00767 [extracellular] → 2 H2O [cytosol] + NADP+ [cytosol] + oleoyl-CoA [cytosol]. (No1), encoded by SCD.
- H+ + NADPH + O2 + oleoyl-CoA → pmet_HMR_2359 in the cytosol. (arm), encoded by FADS2 or FADS1 or FADS3.
- pmet_HMR_2359 [cytosol] + 0.0073409 prot_O95864 [extracellular] → (6Z,9Z)-octadecadienoyl-CoA [cytosol] + 2 H2O [cytosol] + NADP+ [cytosol]. (No1), encoded by FADS2.
- pmet_HMR_2359 [cytosol] + 0.00079365 prot_O60427 [extracellular] → (6Z,9Z)-octadecadienoyl-CoA [cytosol] + 2 H2O [cytosol] + NADP+ [cytosol]. (No2), encoded by FADS1.
- pmet_HMR_2359 [cytosol] + 0.00079365 prot_Q9Y5Q0 [extracellular] → (6Z,9Z)-octadecadienoyl-CoA [cytosol] + 2 H2O [cytosol] + NADP+ [cytosol]. (No3), encoded by FADS3.
- H+ [cytosol] + NADPH [cytosol] + O2 [cytosol] + stearoyl-CoA [cytosol] + 0.00079365 prot_O00767 [extracellular] → (9E)-octadecenoyl-CoA [cytosol] + 2 H2O [cytosol] + NADP+ [cytosol]. (No1), encoded by SCD.
- H+ [cytosol] + NADPH [cytosol] + O2 [cytosol] + stearoyl-CoA [cytosol] + 0.00079365 prot_O00767 [extracellular] → (7Z)-octadecenoyl-CoA [cytosol] + 2 H2O [cytosol] + NADP+ [cytosol]. (No1), encoded by SCD.
- (8Z,11Z)-eicosadienoyl-CoA + H+ + NADPH + O2 → pmet_HMR_2365 in the cytosol. (arm), encoded by FADS2 or FADS1 or FADS3.
- 0.0073409 prot_O95864 [extracellular] + pmet_HMR_2365 [cytosol] → (5Z,8Z,11Z)-eicosatrienoyl-CoA [cytosol] + 2 H2O [cytosol] + NADP+ [cytosol]. (No1), encoded by FADS2.
- 0.00079365 prot_O60427 [extracellular] + pmet_HMR_2365 [cytosol] → (5Z,8Z,11Z)-eicosatrienoyl-CoA [cytosol] + 2 H2O [cytosol] + NADP+ [cytosol]. (No2), encoded by FADS1.
- 0.00079365 prot_Q9Y5Q0 [extracellular] + pmet_HMR_2365 [cytosol] → (5Z,8Z,11Z)-eicosatrienoyl-CoA [cytosol] + 2 H2O [cytosol] + NADP+ [cytosol]. (No3), encoded by FADS3.

Genes: SCD, FADS2, FADS1, FADS3

Subsystem: Fatty acid desaturation (even-chain)